Pathway: Purine metabolism - Xenorhabdus bovienii SS-2004
KEGG pathway xbo00230
Organism: Xenorhabdus bovienii SS-2004 (Prokaryotes > Bacteria > Enterobacteria > Xenorhabdus)
Genes are placed on KEGG's reference pathway by orthology. The organism may not use every step.
Class: Metabolism > Nucleotide metabolism

De novo purine biosynthesis, PRPP + glutamine => IMP (module M00048, complete in this genome)
1. 5-Phospho-alpha-D-ribose 1-diphosphate + L-Glutamine => 5-Phosphoribosylamine. 5-Phosphoribosylamine + Diphosphate + L-Glutamate <=> L-Glutamine + 5-Phospho-alpha-D-ribose 1-diphosphate + H2O (R01072, EC 2.4.2.14). Catalysed by amidophosphoribosyltransferase: purF (XBJ1_2959).
2. 5-Phosphoribosylamine => 5'-Phosphoribosylglycinamide. ATP + 5-Phosphoribosylamine + Glycine <=> ADP + Orthophosphate + 5'-Phosphoribosylglycinamide (R04144, EC 6.3.4.13). Catalysed by phosphoribosylamine---glycine ligase: purD (XBJ1_4019).
3. 5'-Phosphoribosylglycinamide => 5'-Phosphoribosyl-N-formylglycinamide. 10-Formyltetrahydrofolate + 5'-Phosphoribosylglycinamide <=> Tetrahydrofolate + 5'-Phosphoribosyl-N-formylglycinamide (R04325, EC 2.1.2.2). Catalysed by phosphoribosylglycinamide formyltransferase 1: purN (XBJ1_2072).
4. 5'-Phosphoribosyl-N-formylglycinamide => 2-(Formamido)-N1-(5'-phosphoribosyl)acetamidine. ATP + 5'-Phosphoribosyl-N-formylglycinamide + L-Glutamine + H2O <=> ADP + Orthophosphate + 2-(Formamido)-N1-(5'-phosphoribosyl)acetamidine + L-Glutamate (R04463, EC 6.3.5.3). Catalysed by phosphoribosylformylglycinamidine synthase: purL (XBJ1_3040).
5. 2-(Formamido)-N1-(5'-phosphoribosyl)acetamidine => Aminoimidazole ribotide. ATP + 2-(Formamido)-N1-(5'-phosphoribosyl)acetamidine <=> ADP + Orthophosphate + Aminoimidazole ribotide (R04208, EC 6.3.3.1). Catalysed by phosphoribosylformylglycinamidine cyclo-ligase: purM (XBJ1_2073).
6. Aminoimidazole ribotide => 5-Carboxyamino-1-(5-phospho-D-ribosyl)imidazole. ATP + Aminoimidazole ribotide + HCO3- <=> ADP + Orthophosphate + 5-Carboxyamino-1-(5-phospho-D-ribosyl)imidazole (R07404, EC 6.3.4.18). Catalysed by 5-(carboxyamino)imidazole ribonucleotide synthase: purK (XBJ1_3097).
7. 5-Carboxyamino-1-(5-phospho-D-ribosyl)imidazole <=> 1-(5-Phospho-D-ribosyl)-5-amino-4-imidazolecarboxylate (R07405, EC 5.4.99.18). Catalysed by 5-(carboxyamino)imidazole ribonucleotide mutase: purE (XBJ1_3096).
8. 1-(5-Phospho-D-ribosyl)-5-amino-4-imidazolecarboxylate <=> 1-(5'-Phosphoribosyl)-5-amino-4-(N-succinocarboxamide)-imidazole. ATP + 1-(5-Phospho-D-ribosyl)-5-amino-4-imidazolecarboxylate + L-Aspartate <=> ADP + Orthophosphate + 1-(5'-Phosphoribosyl)-5-amino-4-(N-succinocarboxamide)-imidazole (R04591, EC 6.3.2.6). Catalysed by phosphoribosylaminoimidazole-succinocarboxamide synthase: purC (XBJ1_2632).
9. 1-(5'-Phosphoribosyl)-5-amino-4-(N-succinocarboxamide)-imidazole <=> 1-(5'-Phosphoribosyl)-5-amino-4-imidazolecarboxamide. 1-(5'-Phosphoribosyl)-5-amino-4-(N-succinocarboxamide)-imidazole <=> Fumarate + 1-(5'-Phosphoribosyl)-5-amino-4-imidazolecarboxamide (R04559, EC 4.3.2.2). Catalysed by adenylosuccinate lyase: purB (XBJ1_2833).
10. 1-(5'-Phosphoribosyl)-5-amino-4-imidazolecarboxamide => 1-(5'-Phosphoribosyl)-5-formamido-4-imidazolecarboxamide. 10-Formyltetrahydrofolate + 1-(5'-Phosphoribosyl)-5-amino-4-imidazolecarboxamide <=> Tetrahydrofolate + 1-(5'-Phosphoribosyl)-5-formamido-4-imidazolecarboxamide (R04560, EC 2.1.2.3). Catalysed by phosphoribosylaminoimidazolecarboxamide formyltransferase / IMP cyclohydrolase: purH (XBJ1_4018).
11. 1-(5'-Phosphoribosyl)-5-formamido-4-imidazolecarboxamide <=> IMP. IMP + H2O <=> 1-(5'-Phosphoribosyl)-5-formamido-4-imidazolecarboxamide (R01127, EC 3.5.4.10). Catalysed by phosphoribosylaminoimidazolecarboxamide formyltransferase / IMP cyclohydrolase: purH.

Guanine ribonucleotide biosynthesis, IMP => GDP,GTP (module M00050, complete in this genome)
1. IMP => Xanthosine 5'-phosphate. IMP + NAD+ + H2O <=> Xanthosine 5'-phosphate + NADH + H+ (R01130, EC 1.1.1.205). Catalysed by IMP dehydrogenase: guaB (XBJ1_2584).
2. Xanthosine 5'-phosphate => GMP. ATP + Xanthosine 5'-phosphate + Ammonia <=> AMP + Diphosphate + GMP (R01230, EC 6.3.5.2). Catalysed by GMP synthase (glutamine-hydrolysing): guaA (XBJ1_2583). Alternatively: ATP + Xanthosine 5'-phosphate + L-Glutamine + H2O <=> AMP + Diphosphate + GMP + L-Glutamate (R01231, EC 6.3.5.2). Catalysed by GMP synthase (glutamine-hydrolysing): guaA.
3. GMP <=> GDP. ATP + GMP <=> ADP + GDP (R00332, EC 2.7.4.8). Catalysed by guanylate kinase: gmk (XBJ1_0235).
4. GDP <=> GTP. ATP + GDP <=> ADP + GTP (R00330, EC 2.7.4.6). Catalysed by nucleoside-diphosphate kinase: ndk (XBJ1_3013).

Adenine ribonucleotide biosynthesis, IMP => ADP,ATP (module M00049, complete in this genome)
1. IMP => N6-(1,2-Dicarboxyethyl)-AMP. GTP + IMP + L-Aspartate <=> GDP + Orthophosphate + N6-(1,2-Dicarboxyethyl)-AMP (R01135, EC 6.3.4.4). Catalysed by adenylosuccinate synthase: purA (XBJ1_0325).
2. N6-(1,2-Dicarboxyethyl)-AMP => AMP. N6-(1,2-Dicarboxyethyl)-AMP <=> Fumarate + AMP (R01083, EC 4.3.2.2). Catalysed by adenylosuccinate lyase: purB.
3. AMP <=> ADP. ATP + AMP <=> 2 ADP (R00127, EC 2.7.4.3). Catalysed by adenylate kinase: adk (XBJ1_1605).
4. ADP <=> ATP. ATP + NDP <=> ADP + Nucleoside triphosphate (R00331, EC 2.7.4.6). Catalysed by nucleoside-diphosphate kinase: ndk.

Deoxyribonucleotide biosynthesis, ADP/GDP/CDP/UDP => dATP/dGTP/dCTP/dUTP (module M00053, complete in this genome)
1. ADP => dADP. dADP + Thioredoxin disulfide + H2O <=> Thioredoxin + ADP (R02017, EC 1.17.4.1). Catalysed by ribonucleoside-diphosphate reductase alpha chain: nrdA (XBJ1_0728); ribonucleoside-diphosphate reductase beta chain: nrdB (XBJ1_0727).
2. dADP <=> dATP. ATP + dADP <=> ADP + dATP (R01137, EC 2.7.4.6). Catalysed by nucleoside-diphosphate kinase: ndk.
3. New starting compound: GDP => dGDP. dGDP + Thioredoxin disulfide + H2O <=> GDP + Thioredoxin (R02019, EC 1.17.4.1). Catalysed by ribonucleoside-diphosphate reductase alpha chain: nrdA; ribonucleoside-diphosphate reductase beta chain: nrdB.
4. dGDP <=> dGTP. ATP + dGDP <=> ADP + dGTP (R01857, EC 2.7.4.6). Catalysed by nucleoside-diphosphate kinase: ndk.
5. New starting compound: CDP => dCDP. dCDP + Thioredoxin disulfide + H2O <=> Thioredoxin + CDP (R02024, EC 1.17.4.1). Catalysed by ribonucleoside-diphosphate reductase alpha chain: nrdA; ribonucleoside-diphosphate reductase beta chain: nrdB.
6. dCDP => dCTP. ATP + dCDP <=> ADP + dCTP (R02326, EC 2.7.4.6). Catalysed by nucleoside-diphosphate kinase: ndk.
7. New starting compound: UDP => dUDP. dUDP + Thioredoxin disulfide + H2O <=> Thioredoxin + UDP (R02018, EC 1.17.4.1). Catalysed by ribonucleoside-diphosphate reductase alpha chain: nrdA; ribonucleoside-diphosphate reductase beta chain: nrdB.
8. dUDP => dUTP. ATP + dUDP <=> ADP + dUTP (R02331, EC 2.7.4.6). Catalysed by nucleoside-diphosphate kinase: ndk.

Adenine ribonucleotide degradation, AMP => Urate (module M00958, partly present)
1. AMP => IMP. Reaction R00181. No gene is listed for this step.
2. IMP => Inosine. IMP + H2O <=> Inosine + Orthophosphate (R01126, EC 3.1.3.5). Catalysed by 5'/3'-nucleotidase: surE (XBJ1_3584); 5'-nucleotidase / UDP-sugar diphosphatase: ushA (XBJ1_1598).
3. From the substrate of step 1: AMP => Adenosine. AMP + H2O <=> Adenosine + Orthophosphate (R00183, EC 3.1.3.5). Catalysed by 5'/3'-nucleotidase: surE; 5'-nucleotidase / UDP-sugar diphosphatase: ushA.
4. Adenosine => Inosine. Adenosine + H2O <=> Inosine + Ammonia (R01560, EC 3.5.4.4). Catalysed by adenosine deaminase: add (XBJ1_2313); purine-nucleoside/S-methyl-5'-thioadenosine phosphorylase / adenosine deaminase: XBJ1_3258.
5. Inosine <=> Hypoxanthine. Inosine + Orthophosphate <=> Hypoxanthine + alpha-D-Ribose 1-phosphate (R01863, EC 2.4.2.1). Catalysed by purine-nucleoside phosphorylase: deoD (XBJ1_3539); purine-nucleoside/S-methyl-5'-thioadenosine phosphorylase / adenosine deaminase: XBJ1_3258.
6. Hypoxanthine => Xanthine. Reaction R01768 or R01769. No gene is listed for this step.
7. Xanthine => Urate. Reaction R02103 or R02107. No gene is listed for this step.

Guanine ribonucleotide degradation, GMP => Urate (module M00959, partly present)
1. GMP => Guanosine. GMP + H2O <=> Guanosine + Orthophosphate (R01227, EC 3.1.3.5). Catalysed by 5'/3'-nucleotidase: surE; 5'-nucleotidase / UDP-sugar diphosphatase: ushA.
2. Guanosine <=> Guanine. Guanosine + Orthophosphate <=> Guanine + alpha-D-Ribose 1-phosphate (R02147, EC 2.4.2.1). Catalysed by purine-nucleoside phosphorylase: deoD; purine-nucleoside/S-methyl-5'-thioadenosine phosphorylase / adenosine deaminase: XBJ1_3258.
3. Guanine => Xanthine. Reaction R01676. No gene is listed for this step.
4. Xanthine => Urate. Reaction R02103 or R02107. No gene is listed for this step.

Further reactions
D-Ribose 5-phosphate => 5-Phospho-alpha-D-ribose 1-diphosphate. ATP + D-Ribose 5-phosphate <=> AMP + 5-Phospho-alpha-D-ribose 1-diphosphate (R01049, EC 2.7.6.1). Catalysed by ribose-phosphate pyrophosphokinase: prs (XBJ1_2198).
1-(5'-Phosphoribosyl)-5-amino-4-imidazolecarboxamide <=> 5-Amino-4-imidazolecarboxyamide. 1-(5'-Phosphoribosyl)-5-amino-4-imidazolecarboxamide + Diphosphate <=> 5-Amino-4-imidazolecarboxyamide + 5-Phospho-alpha-D-ribose 1-diphosphate (R04378, EC 2.4.2.7). Catalysed by adenine phosphoribosyltransferase: apt (XBJ1_1612).
AMP => Adenine. AMP + H2O <=> Adenine + D-Ribose 5-phosphate (R00182, EC 3.2.2.4). Catalysed by pyrimidine/purine-5'-nucleotide nucleosidase: XBJ1_0577.
Hypoxanthine => IMP. IMP + Diphosphate <=> Hypoxanthine + 5-Phospho-alpha-D-ribose 1-diphosphate (R01132, EC 2.4.2.8). Catalysed by hypoxanthine phosphoribosyltransferase: hpt (XBJ1_3682).
Adenine <=> Deoxyadenosine. Deoxyadenosine + Orthophosphate <=> Adenine + 2-Deoxy-D-ribose 1-phosphate (R02557, EC 2.4.2.1). Catalysed by purine-nucleoside phosphorylase: deoD.
dAMP <=> dADP. ATP + dAMP <=> ADP + dADP (R01547, EC 2.7.4.3). Catalysed by adenylate kinase: adk.
dAMP <=> Deoxyadenosine. dAMP + H2O <=> Deoxyadenosine + Orthophosphate (R02088, EC 3.1.3.5, 3.1.3.89). Catalysed by 5'/3'-nucleotidase: surE; 5'-deoxynucleotidase: XBJ1_2930; 5'-nucleotidase / UDP-sugar diphosphatase: ushA.
Deoxyadenosine => Deoxyinosine. Deoxyadenosine + H2O <=> Deoxyinosine + Ammonia (R02556, EC 3.5.4.4). Catalysed by adenosine deaminase: add.
Deoxyinosine <=> Hypoxanthine. Deoxyinosine + Orthophosphate <=> Hypoxanthine + 2-Deoxy-D-ribose 1-phosphate (R02748, EC 2.4.2.1). Catalysed by purine-nucleoside phosphorylase: deoD.
AMP <=> Adenine. AMP + Diphosphate <=> Adenine + 5-Phospho-alpha-D-ribose 1-diphosphate (R00190, EC 2.4.2.7). Catalysed by adenine phosphoribosyltransferase: apt.
Inosine <=> IMP. ATP + Inosine <=> ADP + IMP (R01131, EC 2.7.1.73). Catalysed by inosine kinase: gsk (XBJ1_1602).
Inosine => Hypoxanthine. Inosine + H2O <=> Hypoxanthine + D-Ribose (R01770, EC 3.2.2.2). Catalysed by inosine/uridine nucleosidase: rihB (XBJ1_3558).
Adenosine <=> Adenine. Adenosine + Orthophosphate <=> Adenine + alpha-D-Ribose 1-phosphate (R01561, EC 2.4.2.1). Catalysed by purine-nucleoside phosphorylase: deoD; purine-nucleoside/S-methyl-5'-thioadenosine phosphorylase / adenosine deaminase: XBJ1_3258.
Xanthine => Xanthosine 5'-phosphate. Xanthosine 5'-phosphate + Diphosphate <=> Xanthine + 5-Phospho-alpha-D-ribose 1-diphosphate (R02142, EC 2.4.2.22, 2.4.2.8). Catalysed by hypoxanthine phosphoribosyltransferase: hpt; xanthine phosphoribosyltransferase: gpt (XBJ1_3299).
Xanthosine 5'-phosphate => Xanthosine. Xanthosine 5'-phosphate + H2O <=> Xanthosine + Orthophosphate (R02719, EC 3.1.3.5). Catalysed by 5'/3'-nucleotidase: surE; 5'-nucleotidase / UDP-sugar diphosphatase: ushA.
Xanthosine <=> Xanthine. Xanthosine + Orthophosphate <=> Xanthine + alpha-D-Ribose 1-phosphate (R02297, EC 2.4.2.1). Catalysed by purine-nucleoside phosphorylase: deoD.
P1,P4-Bis(5'-adenosyl)tetraphosphate => ADP. P1,P4-Bis(5'-adenosyl)tetraphosphate + H2O <=> 2 ADP (R00125, EC 3.6.1.41). Catalysed by bis(5'-nucleosyl)-tetraphosphatase (symmetrical): apaH (XBJ1_1804).
ATP => AMP. ATP + H2O <=> AMP + Diphosphate (R00087, EC 3.6.1.9). Catalysed by nucleoside triphosphate diphosphatase: XBJ1_3653.
ATP => 3',5'-Cyclic AMP. ATP <=> 3',5'-Cyclic AMP + Diphosphate (R00089, EC 4.6.1.1). Catalysed by adenylate cyclase, class 1: cyaA (XBJ1_4158).
3',5'-Cyclic AMP => AMP. 3',5'-Cyclic AMP + H2O <=> AMP (R00191, EC 3.1.4.53). Catalysed by 3',5'-cyclic-AMP phosphodiesterase: cpdA (XBJ1_1812), XBJ1_0953.
GMP <=> Guanosine. ATP + Guanosine <=> ADP + GMP (R01228, EC 2.7.1.73). Catalysed by inosine kinase: gsk.
Guanine => GMP. GMP + Diphosphate <=> Guanine + 5-Phospho-alpha-D-ribose 1-diphosphate (R01229, EC 2.4.2.22, 2.4.2.8). Catalysed by hypoxanthine phosphoribosyltransferase: hpt; xanthine phosphoribosyltransferase: gpt.
dGTP => dGMP. dGTP + H2O <=> dGMP + Diphosphate (R01855, EC 3.6.1.-). Catalysed by XTP/dITP diphosphohydrolase: XBJ1_3345.
dGMP <=> Deoxyguanosine. dGMP + H2O <=> Deoxyguanosine + Orthophosphate (R01968, EC 3.1.3.5, 3.1.3.89). Catalysed by 5'/3'-nucleotidase: surE; 5'-deoxynucleotidase: XBJ1_2930; 5'-nucleotidase / UDP-sugar diphosphatase: ushA.
dGMP <=> dGDP. ATP + dGMP <=> ADP + dGDP (R02090, EC 2.7.4.8). Catalysed by guanylate kinase: gmk.
N6-Succino-2-amino-2'-deoxyadenylate => dZMP. N6-Succino-2-amino-2'-deoxyadenylate <=> dZMP + Fumarate (R12851, EC 4.3.2.2). Catalysed by adenylosuccinate lyase: purB.
dZMP => dZDP. dZMP + ATP <=> dZDP + ADP (R12852, EC 2.7.4.8). Catalysed by guanylate kinase: gmk.
dZDP => dZTP. dZDP + ATP <=> dZTP + ADP (R12853, EC 2.7.4.6). Catalysed by nucleoside-diphosphate kinase: ndk.
Deoxyguanosine <=> Guanine. Deoxyguanosine + Orthophosphate <=> Guanine + 2-Deoxy-D-ribose 1-phosphate (R01969, EC 2.4.2.1). Catalysed by purine-nucleoside phosphorylase: deoD.
dGTP => Deoxyguanosine. dGTP + H2O <=> Deoxyguanosine + Triphosphate (R01856, EC 3.1.5.1). Catalysed by dGTPase: dgt (XBJ1_3657).
GTP => GMP. GTP + H2O <=> GMP + Diphosphate (R00426, EC 3.6.1.9). Catalysed by nucleoside triphosphate diphosphatase: XBJ1_3653.
GTP => Guanosine 3'-diphosphate 5'-triphosphate. ATP + GTP <=> AMP + Guanosine 3'-diphosphate 5'-triphosphate (R00429, EC 2.7.6.5). Catalysed by GTP pyrophosphokinase: relA (XBJ1_3654); GTP diphosphokinase / guanosine-3',5'-bis(diphosphate) 3'-diphosphatase: spoT (XBJ1_0233).
Guanosine 3'-diphosphate 5'-triphosphate <=> Guanosine 3',5'-bis(diphosphate). Guanosine 3'-diphosphate 5'-triphosphate + H2O <=> Guanosine 3',5'-bis(diphosphate) + Orthophosphate (R03409, EC 3.6.1.11, 3.6.1.40). Catalysed by exopolyphosphatase / guanosine-5'-triphosphate,3'-diphosphate pyrophosphatase: gpp (XBJ1_4185), ppx (XBJ1_2068).
Guanosine 3',5'-bis(diphosphate) <=> GDP. Guanosine 3',5'-bis(diphosphate) + H2O <=> GDP + Diphosphate (R00336, EC 3.1.7.2). Catalysed by GTP diphosphokinase / guanosine-3',5'-bis(diphosphate) 3'-diphosphatase: spoT.
GTP => 3',5'-Cyclic GMP. GTP <=> 3',5'-Cyclic GMP + Diphosphate (R00434, EC 4.6.1.1). Catalysed by adenylate cyclase, class 1: cyaA.
ITP => IDP. ITP + H2O <=> IDP + Orthophosphate (R00719, EC 3.6.1.73). Catalysed by inosine/xanthosine triphosphatase: XBJ1_3522.
IDP <=> ITP. ATP + IDP <=> ADP + ITP (R00722, EC 2.7.4.6). Catalysed by nucleoside-diphosphate kinase: ndk.
ITP => IMP. ITP + H2O <=> IMP + Diphosphate (R00720, EC 3.6.1.66). Catalysed by XTP/dITP diphosphohydrolase: XBJ1_3345; nucleoside triphosphate diphosphatase: XBJ1_3653.
ADP-ribose => D-Ribose 5-phosphate. ADP-ribose + H2O <=> AMP + D-Ribose 5-phosphate (R01054, EC 3.6.1.13, 3.6.1.-). Catalysed by ADP-ribose diphosphatase: nudF (XBJ1_1813); ADP compounds hydrolase: XBJ1_0067.
alpha-D-Ribose 1-phosphate <=> D-Ribose 5-phosphate (R01057, EC 5.4.2.2, 5.4.2.7). Catalysed by phosphoglucomutase: pgm (XBJ1_1074); phosphopentomutase: deoB (XBJ1_3540).
XTP => Xanthosine 5'-phosphate. XTP + H2O <=> Xanthosine 5'-phosphate + Diphosphate (R02720, EC 3.6.1.66). Catalysed by XTP/dITP diphosphohydrolase: XBJ1_3345.
dIDP <=> dITP. ATP + dIDP <=> ADP + dITP (R03530, EC 2.7.4.6). Catalysed by nucleoside-diphosphate kinase: ndk.
dITP => 2'-Deoxyinosine 5'-phosphate. dITP + H2O <=> 2'-Deoxyinosine 5'-phosphate + Diphosphate (R03531, EC 3.6.1.66). Catalysed by XTP/dITP diphosphohydrolase: XBJ1_3345.
2',3'-Cyclic AMP => 3'-AMP. 2',3'-Cyclic AMP + H2O <=> 3'-AMP (R03537, EC 3.1.4.16). Catalysed by 2',3'-cyclic-nucleotide 2'-phosphodiesterase / 3'-nucleotidase: cpdB (XBJ1_1698).
3'-AMP => Adenosine. 3'-AMP + H2O <=> Adenosine + Orthophosphate (R01562, EC 3.1.3.6). Catalysed by 2',3'-cyclic-nucleotide 2'-phosphodiesterase / 3'-nucleotidase: cpdB; 5'/3'-nucleotidase: surE.
2',3'-Cyclic GMP => Guanosine 3'-phosphate. 2',3'-Cyclic GMP + H2O <=> Guanosine 3'-phosphate (R05135, EC 3.1.4.16). Catalysed by 2',3'-cyclic-nucleotide 2'-phosphodiesterase / 3'-nucleotidase: cpdB.
Guanosine 3'-phosphate => Guanosine. Guanosine 3'-phosphate + H2O <=> Guanosine + Orthophosphate (R02148, EC 3.1.3.6). Catalysed by 2',3'-cyclic-nucleotide 2'-phosphodiesterase / 3'-nucleotidase: cpdB; 5'/3'-nucleotidase: surE.
Sulfate => Adenylyl sulfate. ATP + Sulfate <=> Diphosphate + Adenylyl sulfate (R00529, EC 2.7.7.4). Catalysed by sulfate adenylyltransferase subunit 1: cysN (XBJ1_3607); sulfate adenylyltransferase subunit 2: cysD (XBJ1_3608).
Adenylyl sulfate => 3'-Phosphoadenylyl sulfate. ATP + Adenylyl sulfate <=> ADP + 3'-Phosphoadenylyl sulfate (R00509, EC 2.7.1.25). Catalysed by adenylylsulfate kinase: cysC (XBJ1_3606).

Compounds on the reference map, across all species
ATP; ADP; CO2; Ammonia; AMP; GDP; Glycine; DNA; GTP; RNA; Glyoxylate; 3'-Phosphoadenylyl sulfate; Adenosine 3',5'-bisphosphate; Sulfate; L-Glutamine; ITP; Urea; IDP; D-Ribose 5-phosphate; 5-Phospho-alpha-D-ribose 1-diphosphate; IMP; dATP; GMP; Adenine; Carbamoyl phosphate; dADP; Oxalate; Adenosine; Adenylyl sulfate; Guanine; Hypoxanthine; dGTP; HCO3-; Inosine; ADP-ribose; Deoxyguanosine; dAMP; dGDP; dGMP; Urate; Xanthine; Guanosine; Allantoate; Deoxyadenosine; 3',5'-Cyclic AMP; (S)-Ureidoglycolate; alpha-D-Ribose 1-phosphate; Xanthosine 5'-phosphate; XTP; Oxalureate; 3',5'-Cyclic GMP; Guanosine 3',5'-bis(diphosphate); P1,P4-Bis(5'-adenosyl)tetraphosphate; P1,P4-Bis(5'-guanosyl) tetraphosphate; dIDP; dITP; 3'-AMP; Oxamate; Xanthosine; (S)-Ureidoglycine; (R)(-)-Allantoin; (S)-Allantoin; 2',3'-Cyclic AMP; N-Formiminoglycine; 5-Phosphoribosylamine; Aminoimidazole ribotide; Adenosine tetraphosphate; Inosine 5'-tetraphosphate; N6-(1,2-Dicarboxyethyl)-AMP; 5'-Phosphoribosylglycinamide; 5-Amino-4-imidazolecarboxyamide; 5'-Phosphoribosyl-N-formylglycinamide; P1,P4-Bis(5'-xanthosyl) tetraphosphate; Guanosine 3'-diphosphate 5'-triphosphate; 2-(Formamido)-N1-(5'-phosphoribosyl)acetamidine; 1-(5'-Phosphoribosyl)-5-amino-4-imidazolecarboxamide; 1-(5'-Phosphoribosyl)-5-formamido-4-imidazolecarboxamide; 1-(5-Phospho-D-ribosyl)-5-amino-4-imidazolecarboxylate; 1-(5'-Phosphoribosyl)-5-amino-4-(N-succinocarboxamide)-imidazole; 5-Aminoimidazole; Deoxyinosine; Urate-3-ribonucleoside; 5-Ureido-4-imidazole carboxylate; 5-Amino-4-imidazole carboxylate; Acetyl adenylate; Guanosine 3'-phosphate; 2',3'-Cyclic GMP; Imidazolone; 2'-Deoxyinosine 5'-phosphate; P1,P3-Bis(5'-adenosyl) triphosphate; 5'-Benzoylphosphoadenosine; 5'-Butyrylphosphoinosine; 5-Hydroxyisourate; 5-Hydroxy-2-oxo-4-ureido-2,5-dihydro-1H-imidazole-5-carboxylate; 5-Carboxyamino-1-(5-phospho-D-ribosyl)imidazole; N6-Succino-2-amino-2'-deoxyadenylate; dZMP; dZDP; dZTP; 8-Hydroxyadenine; 2,8-Dihydroxyadenine

Modules complete in this genome
De novo purine biosynthesis, PRPP + glutamine => IMP (M00048)
Adenine ribonucleotide biosynthesis, IMP => ADP,ATP (M00049)
Guanine ribonucleotide biosynthesis, IMP => GDP,GTP (M00050)
Deoxyribonucleotide biosynthesis, ADP/GDP/CDP/UDP => dATP/dGTP/dCTP/dUTP (M00053)
PRPP biosynthesis, ribose-5P => PRPP (M00005)

Related pathways
Pentose phosphate pathway; Arginine biosynthesis; Alanine, aspartate and glutamate metabolism; Glycine, serine and threonine metabolism; Histidine metabolism; Glyoxylate and dicarboxylate metabolism; Thiamine metabolism; Riboflavin metabolism; Folate biosynthesis
